One subsystem of Generated from BioCyc Pathway/Genome Database (bernardnguyen/RetSynth), a genome-scale metabolic model of an organism or community that the file does not name: 4 reactions and 2 genes.

1. RXN-13989, EC 6.3.2.40
   2 ATP + S-adenosyl-L-methionine + anthranilate + L-phenylalanine -> cyclopeptine + 2 AMP + 2 diphosphate + S-adenosyl-L-homocysteine + 2 H+  (CCO-CYTOSOL)
   Genes: (G-44195) or ()

2. RXN-16976, EC 1.14.11.-
   cyclopeptine + 2-oxoglutarate + oxygen -> dehydrocyclopeptine + succinate + CO2 + H2O  (CCO-CYTOSOL)
   Genes: G-44196

3. cyclopenin dioxygenase, EC 1.14.11.-
   dehydrocyclopeptine + 2-oxoglutarate + oxygen -> (-)-cyclopenine + succinate + CO2  (CCO-CYTOSOL)
   Genes: G-44196

4. RXN-16978
   (-)-cyclopenine -> viridicatin + methyl isocyanate + H+  (CCO-CYTOSOL)

Subsystem: viridicatin biosynthesis